Folate metabolism in Escherichia coli ONT H33 str C48 93
Subsystem of AGORA2 Escherichia coli ONT H33 str C48 93, a genome-scale metabolic model of Escherichia coli ONT H33 str C48 93, version 2.01. It holds 24 reactions and 19 genes.

1. 4-amino-4-deoxychorismate synthase, EC 2.6.1.85
   chorismate + L-glutamine => 4-amino-4-deoxychorismate + L-glutamate  (cytosol)
   Genes: 1090930.3.1894_22.peg or 1090930.3.3451_21.peg
   MetaNetX MNXR30623

2. 4-aminobenzoate synthase, EC 4.1.3.38
   4-amino-4-deoxychorismate => 4-Aminobenzoate + H+ + Pyruvate  (cytosol)
   Genes: 1090930.3.965.peg
   MetaNetX MNXR467

3. dihydropteroate synthase, EC 2.5.1.15
   2-Amino-4-hydroxy-6-hydroxymethyl-7,8-dihydropteridine + 4-Aminobenzoate => Dihydropteroate + H2O  (cytosol)
   Genes: C4893_RS07460
   MetaNetX MNXR1587

4. dihydrofolate synthase, EC 6.3.2.12
   ATP + Dihydropteroate + L-glutamate => ADP + 7,8-Dihydrofolate + H+ + phosphate  (cytosol)
   Genes: 1090930.3.2410_11_19.peg
   MetaNetX MNXR32670

5. dihydrofolate reductase, EC 1.5.1.3
   7,8-Dihydrofolate + NADP+ <=> Folate + NADPH  (cytosol)
   Genes: C4893_RS15240 or C4893_RS22265
   MetaNetX MNXR2269

6. Dihydrofolate Reductase, EC 1.5.1.3
   7,8-Dihydrofolate + H+ + NADPH <=> NADP+ + 5,6,7,8-Tetrahydrofolate  (cytosol)
   Genes: 1090930.3.49_12.peg
   Rhea 15012; KEGG R00939; MetaNetX MNXR97401

7. TetrahydrofolateL-glutamate gamma-ligase (ADP-forming), EC 6.3.2.17
   ATP + L-glutamate + 5,6,7,8-Tetrahydrofolate => ADP + H+ + phosphate + Tetrahydrofolyl-[Glu](2)  (cytosol)
   Genes: 1090930.3.2410_11_19.peg
   MetaNetX MNXR82872

8. dihydropteroate synthase, EC 2.5.1.15
   2-Amino-4-hydroxy-6-hydroxymethyl-7,8-dihydropteridine diphosphate + 4-Aminobenzoate => Dihydropteroate + Diphosphate  (cytosol)
   Genes: 1090930.3.3273.peg
   MetaNetX MNXR69004

9. Folylpolyglutamate Synthetase (10Fthf), EC 6.3.2.17
   10-Formyltetrahydrofolate + ATP + 4 L-glutamate => 10-formyltetrahydrofolate-[Glu](5) + ADP + 3 H2O + H+ + phosphate  (cytosol)
   Genes: C4893_RS11410 and C4893_RS11410
   MetaNetX MNXR81305

10. alkaline phosphatase (Dihydroneopterin), EC 3.1.3.1
   7,8-dihydroneopterin 3-triphosphate(4-) + 3 H2O => Dihydroneopterin + 2 H+ + 3 phosphate  (cytosol)
   Genes: C4893_RS20690
   MetaNetX MNXR603

11. dihydroneopterin aldolase, EC 4.1.2.25
   Dihydroneopterin => 2-Amino-4-hydroxy-6-hydroxymethyl-7,8-dihydropteridine + glycolaldehyde  (cytosol)
   Genes: 1090930.3.3145_7.peg
   MetaNetX MNXR1567

12. 2-amino-4-hydroxy-6-hydroxymethyldihydropteridine diphosphokinase, EC 2.7.6.3
   2-Amino-4-hydroxy-6-hydroxymethyl-7,8-dihydropteridine + ATP => 2-Amino-4-hydroxy-6-hydroxymethyl-7,8-dihydropteridine diphosphate + AMP + H+  (cytosol)
   Genes: 1090930.3.145.peg
   MetaNetX MNXR55638

13. Meso-diaminopimelate D-dehydrogenase, EC 1.4.1.16
   meso-2,6-Diaminoheptanedioate + H2O + NADP+ <=> H+ + L-2-Amino-6-oxopimelate + NADPH + Ammonium  (cytosol)
   Genes: 1090930.3.2821.peg
   MetaNetX MNXR93769

14. Dihydroneopterin triphosphate pyrophosphatase, EC 3.6.1.-
   7,8-dihydroneopterin 3-triphosphate(4-) + H2O => Dihydroneopterin monophosphate + H+ + Diphosphate  (cytosol)
   MetaNetX MNXR1717

15. Dihydroneopterin monophosphate dephosphorylase, EC 3.6.1.-
   Dihydroneopterin monophosphate + H2O => Dihydroneopterin + phosphate  (cytosol)
   MetaNetX MNXR1716

16. 5-Formethyltetrahydrofolate Cyclo-Ligase, EC 6.3.3.2
   5-formyltetrahydrofolate(2-) + ATP => ADP + 5,10-Methenyltetrahydrofolate + phosphate  (cytosol)
   Genes: C4893_RS09075
   Rhea 10491; KEGG R02301; MetaNetX MNXR99668

17. Methenyltetrahydrofolate Cyclohydrolase, EC 3.5.4.9
   H2O + 5,10-Methenyltetrahydrofolate <=> 10-Formyltetrahydrofolate + H+  (cytosol)
   Genes: C4893_RS16245 and C4893_RS16245
   Rhea 23703; KEGG R01655; MetaNetX MNXR101748

18. formyltetrahydrofolate deformylase, EC 3.5.1.10
   10-Formyltetrahydrofolate + H2O => Formate + H+ + 5,6,7,8-Tetrahydrofolate  (cytosol)
   Genes: C4893_RS17585
   MetaNetX MNXR2317

19. Methylenetetrahydrofolate Dehydrogenase (NADP), EC 1.5.1.5
   5,10-Methylenetetrahydrofolate + NADP+ <=> 5,10-Methenyltetrahydrofolate + NADPH  (cytosol)
   Genes: C4893_RS16245 and C4893_RS16245
   Rhea 22815; KEGG R01220; MetaNetX MNXR101749

20. methylenetetrahydrofolate reductase NADPH2, EC 1.5.1.20
   5-Methyltetrahydrofolate + NADP+ <=> 2 H+ + 5,10-Methylenetetrahydrofolate + NADPH  (cytosol)
   Genes: C4893_RS03740
   MetaNetX MNXR3645

21. GTP 7, 8-8, 9-Dihydrolase, EC 3.5.4.16
   GTP + H2O => Formamidopyrimidine nucleoside triphosphate  (cytosol)
   Genes: C4893_RS12215
   MetaNetX MNXR2834

22. Formamidopyrimidine Nucleoside Triphosphate 7, 8-8, 9-Dihydrolase, EC 3.5.4.16
   Formamidopyrimidine nucleoside triphosphate + H2O => 2,5-Diaminopyrimidine nucleoside triphosphate + Formate + H+  (cytosol)
   Genes: C4893_RS12215
   MetaNetX MNXR85297

23. GTP 7, 8-8, 9-Dihydrolase, EC 3.5.4.16
   2,5-Diaminopyrimidine nucleoside triphosphate => 2,5-Diamino-6-(5-triphosphoryl-3,4-trihydroxy-2-oxopentyl)- amino-4-oxopyrimidine  (cytosol)
   Genes: C4893_RS12215
   MetaNetX MNXR74388

24. 2-Amino-4-Hydroxy-6- (Erythro-1, 2, 3-Trihydroxypropyl) Dihydropteridine Triphosphate 7, 8-8, 9-Dihydrolase, EC 3.5.4.16
   7,8-dihydroneopterin 3-triphosphate(4-) + H2O => 2,5-Diamino-6-(5-triphosphoryl-3,4-trihydroxy-2-oxopentyl)- amino-4-oxopyrimidine  (cytosol)
   Genes: C4893_RS12215
   MetaNetX MNXR74304